Nucleotide Metabolism in an organism or community that the file does not name
Subsystem of lane122s000540_bin.2.p (franciscozorrilla/soil_auxo), a genome-scale metabolic model of an organism or community that the file does not name. It holds 4 reactions and 4 genes.
The model file names no subsystems; reactions are grouped by the subsystem or pathway that their identifiers have in BiGG, VMH, KEGG or MetaCyc, so a group may be only a fragment of its pathway.

1. Adenylate kinase (Inorganic triphosphate) (ADK2), EC 2.7.4.3
   AMP + Inorganic triphosphate <=> ADP + Diphosphate  (cytosol)
   Genes: NODE_6_length_59820_cov_83_377735_54

2. CMP deaminase (CMPDAi), EC 3.5.4.12
   CMP + H2O + H+ => Ammonium + UMP  (cytosol)
   Genes: NODE_2_length_1045098_cov_75_010510_562

3. CTP synthase  NH3 (CTPS1), EC 6.3.4.2
   ATP + Ammonium + UTP => ADP + CTP + 2 H+ + Phosphate  (cytosol)
   Genes: NODE_3_length_989594_cov_103_351941_356

4. 5-Methylcytosine aminohydrolase (MCSNAH), EC 3.5.4.1
   5-Methylcytosine + H2O + H+ => Ammonium + Thymine  (cytosol)
   Genes: NODE_8_length_15566_cov_86_557815_6